Acarbose and validamycin biosynthesis - Klebsiella michiganensis RC10
KEGG pathway kmi00525
Organism: Klebsiella michiganensis RC10 (Prokaryotes > Bacteria > Enterobacteria > Klebsiella)
Derived from the reference map by orthology, which does not show that the pathway is active here.
Class: Metabolism > Biosynthesis of other secondary metabolites

Reactions:
- D-Glucose 1-phosphate => dTDP-glucose. dTTP + D-Glucose 1-phosphate <=> Diphosphate + dTDP-glucose (R02328, EC 2.7.7.24). Catalysed by glucose-1-phosphate thymidylyltransferase: VW41_14665.
- dTDP-glucose => dTDP-4-oxo-6-deoxy-D-glucose. dTDP-glucose <=> dTDP-4-oxo-6-deoxy-D-glucose + H2O (R06513, EC 4.2.1.46). Catalysed by dTDP-glucose 4,6-dehydratase: VW41_14670.
